Diacylglycerol O-acyltransferase 1 (gene DGAT1, UniProt O75907, HMDBP00243, locus 8q24.3); also called ACAT-related gene product 1, Diglyceride acyltransferase, Acyl-CoA retinol O-fatty-acyltransferase, ARAT, Retinol O-fatty-acyltransferase (part 105 of 114)

Organism: Homo sapiens

Associated metabolites
TG(22:1(13Z)/22:5(4Z,7Z,10Z,13Z,16Z)/20:2n6); TG(22:1(13Z)/22:5(4Z,7Z,10Z,13Z,16Z)/20:3n6); TG(22:1(13Z)/22:5(4Z,7Z,10Z,13Z,16Z)/20:4(5Z,8Z,11Z,14Z)); TG(22:1(13Z)/22:5(4Z,7Z,10Z,13Z,16Z)/22:2(13Z,16Z)); TG(22:1(13Z)/22:5(4Z,7Z,10Z,13Z,16Z)/22:4(7Z,10Z,13Z,16Z)); TG(22:1(13Z)/22:5(4Z,7Z,10Z,13Z,16Z)/22:5(4Z,7Z,10Z,13Z,16Z)); TG(22:1(13Z)/22:5(4Z,7Z,10Z,13Z,16Z)/18:3(9Z,12Z,15Z)); TG(22:1(13Z)/22:5(4Z,7Z,10Z,13Z,16Z)/18:4(6Z,9Z,12Z,15Z)); TG(22:1(13Z)/22:5(4Z,7Z,10Z,13Z,16Z)/20:4(8Z,11Z,14Z,17Z)); TG(22:1(13Z)/22:5(4Z,7Z,10Z,13Z,16Z)/20:5(5Z,8Z,11Z,14Z,17Z)); TG(22:1(13Z)/22:5(4Z,7Z,10Z,13Z,16Z)/22:5(7Z,10Z,13Z,16Z,19Z)); TG(22:1(13Z)/22:5(4Z,7Z,10Z,13Z,16Z)/22:6(4Z,7Z,10Z,13Z,16Z,19Z)); TG(22:1(13Z)/22:5(4Z,7Z,10Z,13Z,16Z)/O-18:0); TG(22:1(13Z)/18:3(9Z,12Z,15Z)/22:1(13Z)); TG(22:1(13Z)/18:3(9Z,12Z,15Z)/24:1(15Z)); TG(22:1(13Z)/18:3(9Z,12Z,15Z)/18:2(9Z,12Z)); TG(22:1(13Z)/18:3(9Z,12Z,15Z)/18:3(6Z,9Z,12Z)); TG(22:1(13Z)/18:3(9Z,12Z,15Z)/20:2n6); TG(22:1(13Z)/18:3(9Z,12Z,15Z)/20:3n6); TG(22:1(13Z)/18:3(9Z,12Z,15Z)/20:4(5Z,8Z,11Z,14Z)); TG(22:1(13Z)/18:3(9Z,12Z,15Z)/22:2(13Z,16Z)); TG(22:1(13Z)/18:3(9Z,12Z,15Z)/22:4(7Z,10Z,13Z,16Z)); TG(22:1(13Z)/18:3(9Z,12Z,15Z)/22:5(4Z,7Z,10Z,13Z,16Z)); TG(22:1(13Z)/18:3(9Z,12Z,15Z)/18:3(9Z,12Z,15Z)); TG(22:1(13Z)/18:3(9Z,12Z,15Z)/18:4(6Z,9Z,12Z,15Z)); TG(22:1(13Z)/18:3(9Z,12Z,15Z)/20:4(8Z,11Z,14Z,17Z)); TG(22:1(13Z)/18:3(9Z,12Z,15Z)/20:5(5Z,8Z,11Z,14Z,17Z)); TG(22:1(13Z)/18:3(9Z,12Z,15Z)/22:5(7Z,10Z,13Z,16Z,19Z)); TG(22:1(13Z)/18:3(9Z,12Z,15Z)/22:6(4Z,7Z,10Z,13Z,16Z,19Z)); TG(22:1(13Z)/18:3(9Z,12Z,15Z)/O-18:0); TG(22:1(13Z)/18:4(6Z,9Z,12Z,15Z)/22:1(13Z)); TG(22:1(13Z)/18:4(6Z,9Z,12Z,15Z)/24:1(15Z)); TG(22:1(13Z)/18:4(6Z,9Z,12Z,15Z)/18:2(9Z,12Z)); TG(22:1(13Z)/18:4(6Z,9Z,12Z,15Z)/18:3(6Z,9Z,12Z)); TG(22:1(13Z)/18:4(6Z,9Z,12Z,15Z)/20:2n6); TG(22:1(13Z)/18:4(6Z,9Z,12Z,15Z)/20:3n6); TG(22:1(13Z)/18:4(6Z,9Z,12Z,15Z)/20:4(5Z,8Z,11Z,14Z)); TG(22:1(13Z)/18:4(6Z,9Z,12Z,15Z)/22:2(13Z,16Z)); TG(22:1(13Z)/18:4(6Z,9Z,12Z,15Z)/22:4(7Z,10Z,13Z,16Z)); TG(22:1(13Z)/18:4(6Z,9Z,12Z,15Z)/22:5(4Z,7Z,10Z,13Z,16Z)); TG(22:1(13Z)/18:4(6Z,9Z,12Z,15Z)/18:3(9Z,12Z,15Z)); TG(22:1(13Z)/18:4(6Z,9Z,12Z,15Z)/18:4(6Z,9Z,12Z,15Z)); TG(22:1(13Z)/18:4(6Z,9Z,12Z,15Z)/20:4(8Z,11Z,14Z,17Z)); TG(22:1(13Z)/18:4(6Z,9Z,12Z,15Z)/20:5(5Z,8Z,11Z,14Z,17Z)); TG(22:1(13Z)/18:4(6Z,9Z,12Z,15Z)/22:5(7Z,10Z,13Z,16Z,19Z)); TG(22:1(13Z)/18:4(6Z,9Z,12Z,15Z)/22:6(4Z,7Z,10Z,13Z,16Z,19Z)); TG(22:1(13Z)/18:4(6Z,9Z,12Z,15Z)/O-18:0); TG(22:1(13Z)/20:4(8Z,11Z,14Z,17Z)/22:1(13Z)); TG(22:1(13Z)/20:4(8Z,11Z,14Z,17Z)/24:1(15Z)); TG(22:1(13Z)/20:4(8Z,11Z,14Z,17Z)/18:2(9Z,12Z)); TG(22:1(13Z)/20:4(8Z,11Z,14Z,17Z)/18:3(6Z,9Z,12Z)); TG(22:1(13Z)/20:4(8Z,11Z,14Z,17Z)/20:2n6); TG(22:1(13Z)/20:4(8Z,11Z,14Z,17Z)/20:3n6); TG(22:1(13Z)/20:4(8Z,11Z,14Z,17Z)/20:4(5Z,8Z,11Z,14Z)); TG(22:1(13Z)/20:4(8Z,11Z,14Z,17Z)/22:2(13Z,16Z)); TG(22:1(13Z)/20:4(8Z,11Z,14Z,17Z)/22:4(7Z,10Z,13Z,16Z)); TG(22:1(13Z)/20:4(8Z,11Z,14Z,17Z)/22:5(4Z,7Z,10Z,13Z,16Z)); TG(22:1(13Z)/20:4(8Z,11Z,14Z,17Z)/18:3(9Z,12Z,15Z)); TG(22:1(13Z)/20:4(8Z,11Z,14Z,17Z)/18:4(6Z,9Z,12Z,15Z)); TG(22:1(13Z)/20:4(8Z,11Z,14Z,17Z)/20:4(8Z,11Z,14Z,17Z)); TG(22:1(13Z)/20:4(8Z,11Z,14Z,17Z)/20:5(5Z,8Z,11Z,14Z,17Z)); TG(22:1(13Z)/20:4(8Z,11Z,14Z,17Z)/22:5(7Z,10Z,13Z,16Z,19Z)); TG(22:1(13Z)/20:4(8Z,11Z,14Z,17Z)/22:6(4Z,7Z,10Z,13Z,16Z,19Z)); TG(22:1(13Z)/20:4(8Z,11Z,14Z,17Z)/O-18:0); TG(22:1(13Z)/20:5(5Z,8Z,11Z,14Z,17Z)/22:1(13Z)); TG(22:1(13Z)/20:5(5Z,8Z,11Z,14Z,17Z)/24:1(15Z)); TG(22:1(13Z)/20:5(5Z,8Z,11Z,14Z,17Z)/18:2(9Z,12Z)); TG(22:1(13Z)/20:5(5Z,8Z,11Z,14Z,17Z)/18:3(6Z,9Z,12Z)); TG(22:1(13Z)/20:5(5Z,8Z,11Z,14Z,17Z)/20:2n6); TG(22:1(13Z)/20:5(5Z,8Z,11Z,14Z,17Z)/20:3n6); TG(22:1(13Z)/20:5(5Z,8Z,11Z,14Z,17Z)/20:4(5Z,8Z,11Z,14Z)); TG(22:1(13Z)/20:5(5Z,8Z,11Z,14Z,17Z)/22:2(13Z,16Z)); TG(22:1(13Z)/20:5(5Z,8Z,11Z,14Z,17Z)/22:4(7Z,10Z,13Z,16Z)); TG(22:1(13Z)/20:5(5Z,8Z,11Z,14Z,17Z)/22:5(4Z,7Z,10Z,13Z,16Z)); TG(22:1(13Z)/20:5(5Z,8Z,11Z,14Z,17Z)/18:3(9Z,12Z,15Z)); TG(22:1(13Z)/20:5(5Z,8Z,11Z,14Z,17Z)/18:4(6Z,9Z,12Z,15Z)); TG(22:1(13Z)/20:5(5Z,8Z,11Z,14Z,17Z)/20:4(8Z,11Z,14Z,17Z)); TG(22:1(13Z)/20:5(5Z,8Z,11Z,14Z,17Z)/20:5(5Z,8Z,11Z,14Z,17Z)); TG(22:1(13Z)/20:5(5Z,8Z,11Z,14Z,17Z)/22:5(7Z,10Z,13Z,16Z,19Z)); TG(22:1(13Z)/20:5(5Z,8Z,11Z,14Z,17Z)/22:6(4Z,7Z,10Z,13Z,16Z,19Z)); TG(22:1(13Z)/20:5(5Z,8Z,11Z,14Z,17Z)/O-18:0); TG(22:1(13Z)/22:5(7Z,10Z,13Z,16Z,19Z)/22:1(13Z)); TG(22:1(13Z)/22:5(7Z,10Z,13Z,16Z,19Z)/24:1(15Z)); TG(22:1(13Z)/22:5(7Z,10Z,13Z,16Z,19Z)/18:2(9Z,12Z)); TG(22:1(13Z)/22:5(7Z,10Z,13Z,16Z,19Z)/18:3(6Z,9Z,12Z)); TG(22:1(13Z)/22:5(7Z,10Z,13Z,16Z,19Z)/20:2n6); TG(22:1(13Z)/22:5(7Z,10Z,13Z,16Z,19Z)/20:3n6); TG(22:1(13Z)/22:5(7Z,10Z,13Z,16Z,19Z)/20:4(5Z,8Z,11Z,14Z)); TG(22:1(13Z)/22:5(7Z,10Z,13Z,16Z,19Z)/22:2(13Z,16Z)); TG(22:1(13Z)/22:5(7Z,10Z,13Z,16Z,19Z)/22:4(7Z,10Z,13Z,16Z)); TG(22:1(13Z)/22:5(7Z,10Z,13Z,16Z,19Z)/22:5(4Z,7Z,10Z,13Z,16Z)); TG(22:1(13Z)/22:5(7Z,10Z,13Z,16Z,19Z)/18:3(9Z,12Z,15Z)); TG(22:1(13Z)/22:5(7Z,10Z,13Z,16Z,19Z)/18:4(6Z,9Z,12Z,15Z)); TG(22:1(13Z)/22:5(7Z,10Z,13Z,16Z,19Z)/20:4(8Z,11Z,14Z,17Z)); TG(22:1(13Z)/22:5(7Z,10Z,13Z,16Z,19Z)/20:5(5Z,8Z,11Z,14Z,17Z)); TG(22:1(13Z)/22:5(7Z,10Z,13Z,16Z,19Z)/22:5(7Z,10Z,13Z,16Z,19Z)); TG(22:1(13Z)/22:5(7Z,10Z,13Z,16Z,19Z)/22:6(4Z,7Z,10Z,13Z,16Z,19Z)); TG(22:1(13Z)/22:5(7Z,10Z,13Z,16Z,19Z)/O-18:0); TG(22:1(13Z)/22:6(4Z,7Z,10Z,13Z,16Z,19Z)/22:1(13Z)); TG(22:1(13Z)/22:6(4Z,7Z,10Z,13Z,16Z,19Z)/24:1(15Z)); TG(22:1(13Z)/22:6(4Z,7Z,10Z,13Z,16Z,19Z)/18:2(9Z,12Z)); TG(22:1(13Z)/22:6(4Z,7Z,10Z,13Z,16Z,19Z)/18:3(6Z,9Z,12Z)); TG(22:1(13Z)/22:6(4Z,7Z,10Z,13Z,16Z,19Z)/20:2n6); TG(22:1(13Z)/22:6(4Z,7Z,10Z,13Z,16Z,19Z)/20:3n6); TG(22:1(13Z)/22:6(4Z,7Z,10Z,13Z,16Z,19Z)/20:4(5Z,8Z,11Z,14Z)); TG(22:1(13Z)/22:6(4Z,7Z,10Z,13Z,16Z,19Z)/22:2(13Z,16Z)); TG(22:1(13Z)/22:6(4Z,7Z,10Z,13Z,16Z,19Z)/22:4(7Z,10Z,13Z,16Z)); TG(22:1(13Z)/22:6(4Z,7Z,10Z,13Z,16Z,19Z)/22:5(4Z,7Z,10Z,13Z,16Z)); TG(22:1(13Z)/22:6(4Z,7Z,10Z,13Z,16Z,19Z)/18:3(9Z,12Z,15Z)); TG(22:1(13Z)/22:6(4Z,7Z,10Z,13Z,16Z,19Z)/18:4(6Z,9Z,12Z,15Z)); TG(22:1(13Z)/22:6(4Z,7Z,10Z,13Z,16Z,19Z)/20:4(8Z,11Z,14Z,17Z)); TG(22:1(13Z)/22:6(4Z,7Z,10Z,13Z,16Z,19Z)/20:5(5Z,8Z,11Z,14Z,17Z)); TG(22:1(13Z)/22:6(4Z,7Z,10Z,13Z,16Z,19Z)/22:5(7Z,10Z,13Z,16Z,19Z)); TG(22:1(13Z)/22:6(4Z,7Z,10Z,13Z,16Z,19Z)/22:6(4Z,7Z,10Z,13Z,16Z,19Z)); TG(22:1(13Z)/22:6(4Z,7Z,10Z,13Z,16Z,19Z)/O-18:0); TG(22:1(13Z)/O-18:0/22:1(13Z)); TG(22:1(13Z)/O-18:0/24:1(15Z)); TG(22:1(13Z)/O-18:0/18:2(9Z,12Z)); TG(22:1(13Z)/O-18:0/18:3(6Z,9Z,12Z)); TG(22:1(13Z)/O-18:0/20:2n6); TG(22:1(13Z)/O-18:0/20:3n6); TG(22:1(13Z)/O-18:0/20:4(5Z,8Z,11Z,14Z)); TG(22:1(13Z)/O-18:0/22:2(13Z,16Z)); TG(22:1(13Z)/O-18:0/22:4(7Z,10Z,13Z,16Z)); TG(22:1(13Z)/O-18:0/22:5(4Z,7Z,10Z,13Z,16Z)); TG(22:1(13Z)/O-18:0/18:3(9Z,12Z,15Z)); TG(22:1(13Z)/O-18:0/18:4(6Z,9Z,12Z,15Z)); TG(22:1(13Z)/O-18:0/20:4(8Z,11Z,14Z,17Z)); TG(22:1(13Z)/O-18:0/20:5(5Z,8Z,11Z,14Z,17Z)); TG(22:1(13Z)/O-18:0/22:5(7Z,10Z,13Z,16Z,19Z)); TG(22:1(13Z)/O-18:0/22:6(4Z,7Z,10Z,13Z,16Z,19Z)); TG(24:1(15Z)/14:0/24:1(15Z)); TG(24:1(15Z)/14:0/18:2(9Z,12Z)); TG(24:1(15Z)/14:0/18:3(6Z,9Z,12Z)); TG(24:1(15Z)/14:0/20:2n6); TG(24:1(15Z)/14:0/20:3n6); TG(24:1(15Z)/14:0/20:4(5Z,8Z,11Z,14Z)); TG(24:1(15Z)/14:0/22:2(13Z,16Z)); TG(24:1(15Z)/14:0/22:4(7Z,10Z,13Z,16Z)); TG(24:1(15Z)/14:0/22:5(4Z,7Z,10Z,13Z,16Z)); TG(24:1(15Z)/14:0/18:3(9Z,12Z,15Z)); TG(24:1(15Z)/14:0/18:4(6Z,9Z,12Z,15Z)); TG(24:1(15Z)/14:0/20:4(8Z,11Z,14Z,17Z)); TG(24:1(15Z)/14:0/20:5(5Z,8Z,11Z,14Z,17Z)); TG(24:1(15Z)/14:0/22:5(7Z,10Z,13Z,16Z,19Z)); TG(24:1(15Z)/14:0/22:6(4Z,7Z,10Z,13Z,16Z,19Z)); TG(24:1(15Z)/14:0/O-18:0); TG(24:1(15Z)/15:0/24:1(15Z)); TG(24:1(15Z)/15:0/18:2(9Z,12Z)); TG(24:1(15Z)/15:0/18:3(6Z,9Z,12Z)); TG(24:1(15Z)/15:0/20:2n6); TG(24:1(15Z)/15:0/20:3n6); TG(24:1(15Z)/15:0/20:4(5Z,8Z,11Z,14Z)); TG(24:1(15Z)/15:0/22:2(13Z,16Z)); TG(24:1(15Z)/15:0/22:4(7Z,10Z,13Z,16Z)); TG(24:1(15Z)/15:0/22:5(4Z,7Z,10Z,13Z,16Z)); TG(24:1(15Z)/15:0/18:3(9Z,12Z,15Z)); TG(24:1(15Z)/15:0/18:4(6Z,9Z,12Z,15Z)); TG(24:1(15Z)/15:0/20:4(8Z,11Z,14Z,17Z)); TG(24:1(15Z)/15:0/20:5(5Z,8Z,11Z,14Z,17Z)); TG(24:1(15Z)/15:0/22:5(7Z,10Z,13Z,16Z,19Z)); TG(24:1(15Z)/15:0/22:6(4Z,7Z,10Z,13Z,16Z,19Z)); TG(24:1(15Z)/15:0/O-18:0); TG(24:1(15Z)/16:0/24:1(15Z)); TG(24:1(15Z)/16:0/18:2(9Z,12Z)); TG(24:1(15Z)/16:0/18:3(6Z,9Z,12Z)); TG(24:1(15Z)/16:0/20:2n6); TG(24:1(15Z)/16:0/20:3n6); TG(24:1(15Z)/16:0/20:4(5Z,8Z,11Z,14Z)); TG(24:1(15Z)/16:0/22:2(13Z,16Z)); TG(24:1(15Z)/16:0/22:4(7Z,10Z,13Z,16Z)); TG(24:1(15Z)/16:0/22:5(4Z,7Z,10Z,13Z,16Z)); TG(24:1(15Z)/16:0/18:3(9Z,12Z,15Z)); TG(24:1(15Z)/16:0/18:4(6Z,9Z,12Z,15Z)); TG(24:1(15Z)/16:0/20:4(8Z,11Z,14Z,17Z)); TG(24:1(15Z)/16:0/20:5(5Z,8Z,11Z,14Z,17Z)); TG(24:1(15Z)/16:0/22:5(7Z,10Z,13Z,16Z,19Z)); TG(24:1(15Z)/16:0/22:6(4Z,7Z,10Z,13Z,16Z,19Z)); TG(24:1(15Z)/16:0/O-18:0); TG(24:1(15Z)/18:0/24:1(15Z)); TG(24:1(15Z)/18:0/18:2(9Z,12Z)); TG(24:1(15Z)/18:0/18:3(6Z,9Z,12Z)); TG(24:1(15Z)/18:0/20:2n6); TG(24:1(15Z)/18:0/20:3n6); TG(24:1(15Z)/18:0/20:4(5Z,8Z,11Z,14Z)); TG(24:1(15Z)/18:0/22:2(13Z,16Z)); TG(24:1(15Z)/18:0/22:4(7Z,10Z,13Z,16Z)); TG(24:1(15Z)/18:0/22:5(4Z,7Z,10Z,13Z,16Z)); TG(24:1(15Z)/18:0/18:3(9Z,12Z,15Z)); TG(24:1(15Z)/18:0/18:4(6Z,9Z,12Z,15Z)); TG(24:1(15Z)/18:0/20:4(8Z,11Z,14Z,17Z)); TG(24:1(15Z)/18:0/20:5(5Z,8Z,11Z,14Z,17Z)); TG(24:1(15Z)/18:0/22:5(7Z,10Z,13Z,16Z,19Z)); TG(24:1(15Z)/18:0/22:6(4Z,7Z,10Z,13Z,16Z,19Z)); TG(24:1(15Z)/18:0/O-18:0); TG(24:1(15Z)/20:0/24:1(15Z)); TG(24:1(15Z)/20:0/18:2(9Z,12Z)); TG(24:1(15Z)/20:0/18:3(6Z,9Z,12Z)); TG(24:1(15Z)/20:0/20:2n6); TG(24:1(15Z)/20:0/20:3n6); TG(24:1(15Z)/20:0/20:4(5Z,8Z,11Z,14Z)); TG(24:1(15Z)/20:0/22:2(13Z,16Z)); TG(24:1(15Z)/20:0/22:4(7Z,10Z,13Z,16Z)); TG(24:1(15Z)/20:0/22:5(4Z,7Z,10Z,13Z,16Z)); TG(24:1(15Z)/20:0/18:3(9Z,12Z,15Z)); TG(24:1(15Z)/20:0/18:4(6Z,9Z,12Z,15Z)); TG(24:1(15Z)/20:0/20:4(8Z,11Z,14Z,17Z)); TG(24:1(15Z)/20:0/20:5(5Z,8Z,11Z,14Z,17Z)); TG(24:1(15Z)/20:0/22:5(7Z,10Z,13Z,16Z,19Z)); TG(24:1(15Z)/20:0/22:6(4Z,7Z,10Z,13Z,16Z,19Z)); TG(24:1(15Z)/20:0/O-18:0); TG(24:1(15Z)/22:0/24:1(15Z)); TG(24:1(15Z)/22:0/18:2(9Z,12Z)); TG(24:1(15Z)/22:0/18:3(6Z,9Z,12Z)); TG(24:1(15Z)/22:0/20:2n6); TG(24:1(15Z)/22:0/20:3n6); TG(24:1(15Z)/22:0/20:4(5Z,8Z,11Z,14Z)); TG(24:1(15Z)/22:0/22:2(13Z,16Z)); TG(24:1(15Z)/22:0/22:4(7Z,10Z,13Z,16Z)); TG(24:1(15Z)/22:0/22:5(4Z,7Z,10Z,13Z,16Z)); TG(24:1(15Z)/22:0/18:3(9Z,12Z,15Z)); TG(24:1(15Z)/22:0/18:4(6Z,9Z,12Z,15Z)); TG(24:1(15Z)/22:0/20:4(8Z,11Z,14Z,17Z)); TG(24:1(15Z)/22:0/20:5(5Z,8Z,11Z,14Z,17Z)); TG(24:1(15Z)/22:0/22:5(7Z,10Z,13Z,16Z,19Z)); TG(24:1(15Z)/22:0/22:6(4Z,7Z,10Z,13Z,16Z,19Z)); TG(24:1(15Z)/22:0/O-18:0); TG(24:1(15Z)/24:0/24:1(15Z)); TG(24:1(15Z)/24:0/18:2(9Z,12Z)); TG(24:1(15Z)/24:0/18:3(6Z,9Z,12Z)); TG(24:1(15Z)/24:0/20:2n6); TG(24:1(15Z)/24:0/20:3n6); TG(24:1(15Z)/24:0/20:4(5Z,8Z,11Z,14Z)); TG(24:1(15Z)/24:0/22:2(13Z,16Z)); TG(24:1(15Z)/24:0/22:4(7Z,10Z,13Z,16Z)); TG(24:1(15Z)/24:0/22:5(4Z,7Z,10Z,13Z,16Z)); TG(24:1(15Z)/24:0/18:3(9Z,12Z,15Z)); TG(24:1(15Z)/24:0/18:4(6Z,9Z,12Z,15Z)); TG(24:1(15Z)/24:0/20:4(8Z,11Z,14Z,17Z)); TG(24:1(15Z)/24:0/20:5(5Z,8Z,11Z,14Z,17Z)); TG(24:1(15Z)/24:0/22:5(7Z,10Z,13Z,16Z,19Z)); TG(24:1(15Z)/24:0/22:6(4Z,7Z,10Z,13Z,16Z,19Z)); TG(24:1(15Z)/24:0/O-18:0); TG(24:1(15Z)/14:1(9Z)/24:1(15Z)); TG(24:1(15Z)/14:1(9Z)/18:2(9Z,12Z)); TG(24:1(15Z)/14:1(9Z)/18:3(6Z,9Z,12Z)); TG(24:1(15Z)/14:1(9Z)/20:2n6); TG(24:1(15Z)/14:1(9Z)/20:3n6); TG(24:1(15Z)/14:1(9Z)/20:4(5Z,8Z,11Z,14Z)); TG(24:1(15Z)/14:1(9Z)/22:2(13Z,16Z)); TG(24:1(15Z)/14:1(9Z)/22:4(7Z,10Z,13Z,16Z)); TG(24:1(15Z)/14:1(9Z)/22:5(4Z,7Z,10Z,13Z,16Z)); TG(24:1(15Z)/14:1(9Z)/18:3(9Z,12Z,15Z)); TG(24:1(15Z)/14:1(9Z)/18:4(6Z,9Z,12Z,15Z)); TG(24:1(15Z)/14:1(9Z)/20:4(8Z,11Z,14Z,17Z)); TG(24:1(15Z)/14:1(9Z)/20:5(5Z,8Z,11Z,14Z,17Z)); TG(24:1(15Z)/14:1(9Z)/22:5(7Z,10Z,13Z,16Z,19Z)); TG(24:1(15Z)/14:1(9Z)/22:6(4Z,7Z,10Z,13Z,16Z,19Z)); TG(24:1(15Z)/14:1(9Z)/O-18:0); TG(24:1(15Z)/16:1(9Z)/24:1(15Z)); TG(24:1(15Z)/16:1(9Z)/18:2(9Z,12Z)); TG(24:1(15Z)/16:1(9Z)/18:3(6Z,9Z,12Z)); TG(24:1(15Z)/16:1(9Z)/20:2n6); TG(24:1(15Z)/16:1(9Z)/20:3n6); TG(24:1(15Z)/16:1(9Z)/20:4(5Z,8Z,11Z,14Z)); TG(24:1(15Z)/16:1(9Z)/22:2(13Z,16Z)); TG(24:1(15Z)/16:1(9Z)/22:4(7Z,10Z,13Z,16Z)); TG(24:1(15Z)/16:1(9Z)/22:5(4Z,7Z,10Z,13Z,16Z)); TG(24:1(15Z)/16:1(9Z)/18:3(9Z,12Z,15Z)); TG(24:1(15Z)/16:1(9Z)/18:4(6Z,9Z,12Z,15Z)); TG(24:1(15Z)/16:1(9Z)/20:4(8Z,11Z,14Z,17Z)); TG(24:1(15Z)/16:1(9Z)/20:5(5Z,8Z,11Z,14Z,17Z)); TG(24:1(15Z)/16:1(9Z)/22:5(7Z,10Z,13Z,16Z,19Z)); TG(24:1(15Z)/16:1(9Z)/22:6(4Z,7Z,10Z,13Z,16Z,19Z)); TG(24:1(15Z)/16:1(9Z)/O-18:0); TG(24:1(15Z)/18:1(11Z)/24:1(15Z)); TG(24:1(15Z)/18:1(11Z)/18:2(9Z,12Z)); TG(24:1(15Z)/18:1(11Z)/18:3(6Z,9Z,12Z)); TG(24:1(15Z)/18:1(11Z)/20:2n6); TG(24:1(15Z)/18:1(11Z)/20:3n6); TG(24:1(15Z)/18:1(11Z)/20:4(5Z,8Z,11Z,14Z)); TG(24:1(15Z)/18:1(11Z)/22:2(13Z,16Z)); TG(24:1(15Z)/18:1(11Z)/22:4(7Z,10Z,13Z,16Z)); TG(24:1(15Z)/18:1(11Z)/22:5(4Z,7Z,10Z,13Z,16Z)); TG(24:1(15Z)/18:1(11Z)/18:3(9Z,12Z,15Z)); TG(24:1(15Z)/18:1(11Z)/18:4(6Z,9Z,12Z,15Z)); TG(24:1(15Z)/18:1(11Z)/20:4(8Z,11Z,14Z,17Z)); TG(24:1(15Z)/18:1(11Z)/20:5(5Z,8Z,11Z,14Z,17Z)); TG(24:1(15Z)/18:1(11Z)/22:5(7Z,10Z,13Z,16Z,19Z)); TG(24:1(15Z)/18:1(11Z)/22:6(4Z,7Z,10Z,13Z,16Z,19Z)); TG(24:1(15Z)/18:1(11Z)/O-18:0); TG(24:1(15Z)/18:1(9Z)/24:1(15Z)); TG(24:1(15Z)/18:1(9Z)/18:2(9Z,12Z)); TG(24:1(15Z)/18:1(9Z)/18:3(6Z,9Z,12Z)); TG(24:1(15Z)/18:1(9Z)/20:2n6); TG(24:1(15Z)/18:1(9Z)/20:3n6); TG(24:1(15Z)/18:1(9Z)/20:4(5Z,8Z,11Z,14Z)); TG(24:1(15Z)/18:1(9Z)/22:2(13Z,16Z)); TG(24:1(15Z)/18:1(9Z)/22:4(7Z,10Z,13Z,16Z)); TG(24:1(15Z)/18:1(9Z)/22:5(4Z,7Z,10Z,13Z,16Z)); TG(24:1(15Z)/18:1(9Z)/18:3(9Z,12Z,15Z)); TG(24:1(15Z)/18:1(9Z)/18:4(6Z,9Z,12Z,15Z)); TG(24:1(15Z)/18:1(9Z)/20:4(8Z,11Z,14Z,17Z)); TG(24:1(15Z)/18:1(9Z)/20:5(5Z,8Z,11Z,14Z,17Z)); TG(24:1(15Z)/18:1(9Z)/22:5(7Z,10Z,13Z,16Z,19Z)); TG(24:1(15Z)/18:1(9Z)/22:6(4Z,7Z,10Z,13Z,16Z,19Z)); TG(24:1(15Z)/18:1(9Z)/O-18:0); TG(24:1(15Z)/20:1(11Z)/24:1(15Z)); TG(24:1(15Z)/20:1(11Z)/18:2(9Z,12Z)); TG(24:1(15Z)/20:1(11Z)/18:3(6Z,9Z,12Z)); TG(24:1(15Z)/20:1(11Z)/20:2n6); TG(24:1(15Z)/20:1(11Z)/20:3n6); TG(24:1(15Z)/20:1(11Z)/20:4(5Z,8Z,11Z,14Z)); TG(24:1(15Z)/20:1(11Z)/22:2(13Z,16Z)); TG(24:1(15Z)/20:1(11Z)/22:4(7Z,10Z,13Z,16Z)); TG(24:1(15Z)/20:1(11Z)/22:5(4Z,7Z,10Z,13Z,16Z)); TG(24:1(15Z)/20:1(11Z)/18:3(9Z,12Z,15Z)); TG(24:1(15Z)/20:1(11Z)/18:4(6Z,9Z,12Z,15Z)); TG(24:1(15Z)/20:1(11Z)/20:4(8Z,11Z,14Z,17Z)); TG(24:1(15Z)/20:1(11Z)/20:5(5Z,8Z,11Z,14Z,17Z)); TG(24:1(15Z)/20:1(11Z)/22:5(7Z,10Z,13Z,16Z,19Z)); TG(24:1(15Z)/20:1(11Z)/22:6(4Z,7Z,10Z,13Z,16Z,19Z)); TG(24:1(15Z)/20:1(11Z)/O-18:0); TG(24:1(15Z)/20:3(5Z,8Z,11Z)/24:1(15Z)); TG(24:1(15Z)/20:3(5Z,8Z,11Z)/18:2(9Z,12Z)); TG(24:1(15Z)/20:3(5Z,8Z,11Z)/18:3(6Z,9Z,12Z)); TG(24:1(15Z)/20:3(5Z,8Z,11Z)/20:2n6); TG(24:1(15Z)/20:3(5Z,8Z,11Z)/20:3n6); TG(24:1(15Z)/20:3(5Z,8Z,11Z)/20:4(5Z,8Z,11Z,14Z)); TG(24:1(15Z)/20:3(5Z,8Z,11Z)/22:2(13Z,16Z)); TG(24:1(15Z)/20:3(5Z,8Z,11Z)/22:4(7Z,10Z,13Z,16Z)); TG(24:1(15Z)/20:3(5Z,8Z,11Z)/22:5(4Z,7Z,10Z,13Z,16Z)); TG(24:1(15Z)/20:3(5Z,8Z,11Z)/18:3(9Z,12Z,15Z)); TG(24:1(15Z)/20:3(5Z,8Z,11Z)/18:4(6Z,9Z,12Z,15Z)); TG(24:1(15Z)/20:3(5Z,8Z,11Z)/20:4(8Z,11Z,14Z,17Z)); TG(24:1(15Z)/20:3(5Z,8Z,11Z)/20:5(5Z,8Z,11Z,14Z,17Z)); TG(24:1(15Z)/20:3(5Z,8Z,11Z)/22:5(7Z,10Z,13Z,16Z,19Z)); TG(24:1(15Z)/20:3(5Z,8Z,11Z)/22:6(4Z,7Z,10Z,13Z,16Z,19Z)); TG(24:1(15Z)/20:3(5Z,8Z,11Z)/O-18:0); TG(24:1(15Z)/22:1(13Z)/24:1(15Z)); TG(24:1(15Z)/22:1(13Z)/18:2(9Z,12Z)); TG(24:1(15Z)/22:1(13Z)/18:3(6Z,9Z,12Z)); TG(24:1(15Z)/22:1(13Z)/20:2n6); TG(24:1(15Z)/22:1(13Z)/20:3n6); TG(24:1(15Z)/22:1(13Z)/20:4(5Z,8Z,11Z,14Z)); TG(24:1(15Z)/22:1(13Z)/22:2(13Z,16Z)); TG(24:1(15Z)/22:1(13Z)/22:4(7Z,10Z,13Z,16Z)); TG(24:1(15Z)/22:1(13Z)/22:5(4Z,7Z,10Z,13Z,16Z)); TG(24:1(15Z)/22:1(13Z)/18:3(9Z,12Z,15Z)); TG(24:1(15Z)/22:1(13Z)/18:4(6Z,9Z,12Z,15Z)); TG(24:1(15Z)/22:1(13Z)/20:4(8Z,11Z,14Z,17Z)); TG(24:1(15Z)/22:1(13Z)/20:5(5Z,8Z,11Z,14Z,17Z)); TG(24:1(15Z)/22:1(13Z)/22:5(7Z,10Z,13Z,16Z,19Z)); TG(24:1(15Z)/22:1(13Z)/22:6(4Z,7Z,10Z,13Z,16Z,19Z)); TG(24:1(15Z)/22:1(13Z)/O-18:0); TG(24:1(15Z)/24:1(15Z)/24:1(15Z)); TG(24:1(15Z)/24:1(15Z)/18:2(9Z,12Z)); TG(24:1(15Z)/24:1(15Z)/18:3(6Z,9Z,12Z)); TG(24:1(15Z)/24:1(15Z)/20:2n6); TG(24:1(15Z)/24:1(15Z)/20:3n6); TG(24:1(15Z)/24:1(15Z)/20:4(5Z,8Z,11Z,14Z)); TG(24:1(15Z)/24:1(15Z)/22:2(13Z,16Z)); TG(24:1(15Z)/24:1(15Z)/22:4(7Z,10Z,13Z,16Z)); TG(24:1(15Z)/24:1(15Z)/22:5(4Z,7Z,10Z,13Z,16Z)); TG(24:1(15Z)/24:1(15Z)/18:3(9Z,12Z,15Z)); TG(24:1(15Z)/24:1(15Z)/18:4(6Z,9Z,12Z,15Z)); TG(24:1(15Z)/24:1(15Z)/20:4(8Z,11Z,14Z,17Z)); TG(24:1(15Z)/24:1(15Z)/20:5(5Z,8Z,11Z,14Z,17Z)); TG(24:1(15Z)/24:1(15Z)/22:5(7Z,10Z,13Z,16Z,19Z)); TG(24:1(15Z)/24:1(15Z)/22:6(4Z,7Z,10Z,13Z,16Z,19Z)); TG(24:1(15Z)/24:1(15Z)/O-18:0); TG(24:1(15Z)/18:2(9Z,12Z)/24:1(15Z)); TG(24:1(15Z)/18:2(9Z,12Z)/18:2(9Z,12Z)); TG(24:1(15Z)/18:2(9Z,12Z)/18:3(6Z,9Z,12Z)); TG(24:1(15Z)/18:2(9Z,12Z)/20:2n6); TG(24:1(15Z)/18:2(9Z,12Z)/20:3n6); TG(24:1(15Z)/18:2(9Z,12Z)/20:4(5Z,8Z,11Z,14Z)); TG(24:1(15Z)/18:2(9Z,12Z)/22:2(13Z,16Z)); TG(24:1(15Z)/18:2(9Z,12Z)/22:4(7Z,10Z,13Z,16Z)); TG(24:1(15Z)/18:2(9Z,12Z)/22:5(4Z,7Z,10Z,13Z,16Z)); TG(24:1(15Z)/18:2(9Z,12Z)/18:3(9Z,12Z,15Z)); TG(24:1(15Z)/18:2(9Z,12Z)/18:4(6Z,9Z,12Z,15Z)); TG(24:1(15Z)/18:2(9Z,12Z)/20:4(8Z,11Z,14Z,17Z)); TG(24:1(15Z)/18:2(9Z,12Z)/20:5(5Z,8Z,11Z,14Z,17Z)); TG(24:1(15Z)/18:2(9Z,12Z)/22:5(7Z,10Z,13Z,16Z,19Z)); TG(24:1(15Z)/18:2(9Z,12Z)/22:6(4Z,7Z,10Z,13Z,16Z,19Z)); TG(24:1(15Z)/18:2(9Z,12Z)/O-18:0); TG(24:1(15Z)/18:3(6Z,9Z,12Z)/24:1(15Z)); TG(24:1(15Z)/18:3(6Z,9Z,12Z)/18:2(9Z,12Z)); TG(24:1(15Z)/18:3(6Z,9Z,12Z)/18:3(6Z,9Z,12Z)); TG(24:1(15Z)/18:3(6Z,9Z,12Z)/20:2n6); TG(24:1(15Z)/18:3(6Z,9Z,12Z)/20:3n6); TG(24:1(15Z)/18:3(6Z,9Z,12Z)/20:4(5Z,8Z,11Z,14Z)); TG(24:1(15Z)/18:3(6Z,9Z,12Z)/22:2(13Z,16Z)); TG(24:1(15Z)/18:3(6Z,9Z,12Z)/22:4(7Z,10Z,13Z,16Z)); TG(24:1(15Z)/18:3(6Z,9Z,12Z)/22:5(4Z,7Z,10Z,13Z,16Z)); TG(24:1(15Z)/18:3(6Z,9Z,12Z)/18:3(9Z,12Z,15Z)); TG(24:1(15Z)/18:3(6Z,9Z,12Z)/18:4(6Z,9Z,12Z,15Z)); TG(24:1(15Z)/18:3(6Z,9Z,12Z)/20:4(8Z,11Z,14Z,17Z)); TG(24:1(15Z)/18:3(6Z,9Z,12Z)/20:5(5Z,8Z,11Z,14Z,17Z)); TG(24:1(15Z)/18:3(6Z,9Z,12Z)/22:5(7Z,10Z,13Z,16Z,19Z)); TG(24:1(15Z)/18:3(6Z,9Z,12Z)/22:6(4Z,7Z,10Z,13Z,16Z,19Z)); TG(24:1(15Z)/18:3(6Z,9Z,12Z)/O-18:0); TG(24:1(15Z)/20:2n6/24:1(15Z)); TG(24:1(15Z)/20:2n6/18:2(9Z,12Z)); TG(24:1(15Z)/20:2n6/18:3(6Z,9Z,12Z)); TG(24:1(15Z)/20:2n6/20:2n6); TG(24:1(15Z)/20:2n6/20:3n6); TG(24:1(15Z)/20:2n6/20:4(5Z,8Z,11Z,14Z)); TG(24:1(15Z)/20:2n6/22:2(13Z,16Z)); TG(24:1(15Z)/20:2n6/22:4(7Z,10Z,13Z,16Z)); TG(24:1(15Z)/20:2n6/22:5(4Z,7Z,10Z,13Z,16Z)); TG(24:1(15Z)/20:2n6/18:3(9Z,12Z,15Z)); TG(24:1(15Z)/20:2n6/18:4(6Z,9Z,12Z,15Z)); TG(24:1(15Z)/20:2n6/20:4(8Z,11Z,14Z,17Z)); TG(24:1(15Z)/20:2n6/20:5(5Z,8Z,11Z,14Z,17Z)); TG(24:1(15Z)/20:2n6/22:5(7Z,10Z,13Z,16Z,19Z)); TG(24:1(15Z)/20:2n6/22:6(4Z,7Z,10Z,13Z,16Z,19Z)); TG(24:1(15Z)/20:2n6/O-18:0); TG(24:1(15Z)/20:3n6/24:1(15Z)); TG(24:1(15Z)/20:3n6/18:2(9Z,12Z)); TG(24:1(15Z)/20:3n6/18:3(6Z,9Z,12Z)); TG(24:1(15Z)/20:3n6/20:2n6); TG(24:1(15Z)/20:3n6/20:3n6); TG(24:1(15Z)/20:3n6/20:4(5Z,8Z,11Z,14Z)); TG(24:1(15Z)/20:3n6/22:2(13Z,16Z)); TG(24:1(15Z)/20:3n6/22:4(7Z,10Z,13Z,16Z)); TG(24:1(15Z)/20:3n6/22:5(4Z,7Z,10Z,13Z,16Z)); TG(24:1(15Z)/20:3n6/18:3(9Z,12Z,15Z)); TG(24:1(15Z)/20:3n6/18:4(6Z,9Z,12Z,15Z)); TG(24:1(15Z)/20:3n6/20:4(8Z,11Z,14Z,17Z)); TG(24:1(15Z)/20:3n6/20:5(5Z,8Z,11Z,14Z,17Z)); TG(24:1(15Z)/20:3n6/22:5(7Z,10Z,13Z,16Z,19Z)); TG(24:1(15Z)/20:3n6/22:6(4Z,7Z,10Z,13Z,16Z,19Z)); TG(24:1(15Z)/20:3n6/O-18:0); TG(24:1(15Z)/20:4(5Z,8Z,11Z,14Z)/24:1(15Z)); TG(24:1(15Z)/20:4(5Z,8Z,11Z,14Z)/18:2(9Z,12Z)); TG(24:1(15Z)/20:4(5Z,8Z,11Z,14Z)/18:3(6Z,9Z,12Z)); TG(24:1(15Z)/20:4(5Z,8Z,11Z,14Z)/20:2n6); TG(24:1(15Z)/20:4(5Z,8Z,11Z,14Z)/20:3n6); TG(24:1(15Z)/20:4(5Z,8Z,11Z,14Z)/20:4(5Z,8Z,11Z,14Z)); TG(24:1(15Z)/20:4(5Z,8Z,11Z,14Z)/22:2(13Z,16Z)); TG(24:1(15Z)/20:4(5Z,8Z,11Z,14Z)/22:4(7Z,10Z,13Z,16Z)); TG(24:1(15Z)/20:4(5Z,8Z,11Z,14Z)/22:5(4Z,7Z,10Z,13Z,16Z)); TG(24:1(15Z)/20:4(5Z,8Z,11Z,14Z)/18:3(9Z,12Z,15Z)); TG(24:1(15Z)/20:4(5Z,8Z,11Z,14Z)/18:4(6Z,9Z,12Z,15Z)); TG(24:1(15Z)/20:4(5Z,8Z,11Z,14Z)/20:4(8Z,11Z,14Z,17Z)); TG(24:1(15Z)/20:4(5Z,8Z,11Z,14Z)/20:5(5Z,8Z,11Z,14Z,17Z)); TG(24:1(15Z)/20:4(5Z,8Z,11Z,14Z)/22:5(7Z,10Z,13Z,16Z,19Z)); TG(24:1(15Z)/20:4(5Z,8Z,11Z,14Z)/22:6(4Z,7Z,10Z,13Z,16Z,19Z)); TG(24:1(15Z)/20:4(5Z,8Z,11Z,14Z)/O-18:0); TG(24:1(15Z)/22:2(13Z,16Z)/24:1(15Z)); TG(24:1(15Z)/22:2(13Z,16Z)/18:2(9Z,12Z)); TG(24:1(15Z)/22:2(13Z,16Z)/18:3(6Z,9Z,12Z)); TG(24:1(15Z)/22:2(13Z,16Z)/20:2n6); TG(24:1(15Z)/22:2(13Z,16Z)/20:3n6); TG(24:1(15Z)/22:2(13Z,16Z)/20:4(5Z,8Z,11Z,14Z)); TG(24:1(15Z)/22:2(13Z,16Z)/22:2(13Z,16Z)); TG(24:1(15Z)/22:2(13Z,16Z)/22:4(7Z,10Z,13Z,16Z)); TG(24:1(15Z)/22:2(13Z,16Z)/22:5(4Z,7Z,10Z,13Z,16Z)); TG(24:1(15Z)/22:2(13Z,16Z)/18:3(9Z,12Z,15Z)); TG(24:1(15Z)/22:2(13Z,16Z)/18:4(6Z,9Z,12Z,15Z)); TG(24:1(15Z)/22:2(13Z,16Z)/20:4(8Z,11Z,14Z,17Z)); TG(24:1(15Z)/22:2(13Z,16Z)/20:5(5Z,8Z,11Z,14Z,17Z)); TG(24:1(15Z)/22:2(13Z,16Z)/22:5(7Z,10Z,13Z,16Z,19Z)); TG(24:1(15Z)/22:2(13Z,16Z)/22:6(4Z,7Z,10Z,13Z,16Z,19Z)); TG(24:1(15Z)/22:2(13Z,16Z)/O-18:0); TG(24:1(15Z)/22:4(7Z,10Z,13Z,16Z)/24:1(15Z)); TG(24:1(15Z)/22:4(7Z,10Z,13Z,16Z)/18:2(9Z,12Z)); TG(24:1(15Z)/22:4(7Z,10Z,13Z,16Z)/18:3(6Z,9Z,12Z)); TG(24:1(15Z)/22:4(7Z,10Z,13Z,16Z)/20:2n6); TG(24:1(15Z)/22:4(7Z,10Z,13Z,16Z)/20:3n6); TG(24:1(15Z)/22:4(7Z,10Z,13Z,16Z)/20:4(5Z,8Z,11Z,14Z)); TG(24:1(15Z)/22:4(7Z,10Z,13Z,16Z)/22:2(13Z,16Z)); TG(24:1(15Z)/22:4(7Z,10Z,13Z,16Z)/22:4(7Z,10Z,13Z,16Z)); TG(24:1(15Z)/22:4(7Z,10Z,13Z,16Z)/22:5(4Z,7Z,10Z,13Z,16Z)); TG(24:1(15Z)/22:4(7Z,10Z,13Z,16Z)/18:3(9Z,12Z,15Z)); TG(24:1(15Z)/22:4(7Z,10Z,13Z,16Z)/18:4(6Z,9Z,12Z,15Z)); TG(24:1(15Z)/22:4(7Z,10Z,13Z,16Z)/20:4(8Z,11Z,14Z,17Z)); TG(24:1(15Z)/22:4(7Z,10Z,13Z,16Z)/20:5(5Z,8Z,11Z,14Z,17Z)); TG(24:1(15Z)/22:4(7Z,10Z,13Z,16Z)/22:5(7Z,10Z,13Z,16Z,19Z)); TG(24:1(15Z)/22:4(7Z,10Z,13Z,16Z)/22:6(4Z,7Z,10Z,13Z,16Z,19Z)); TG(24:1(15Z)/22:4(7Z,10Z,13Z,16Z)/O-18:0); TG(24:1(15Z)/22:5(4Z,7Z,10Z,13Z,16Z)/24:1(15Z)); TG(24:1(15Z)/22:5(4Z,7Z,10Z,13Z,16Z)/18:2(9Z,12Z)); TG(24:1(15Z)/22:5(4Z,7Z,10Z,13Z,16Z)/18:3(6Z,9Z,12Z)); TG(24:1(15Z)/22:5(4Z,7Z,10Z,13Z,16Z)/20:2n6); TG(24:1(15Z)/22:5(4Z,7Z,10Z,13Z,16Z)/20:3n6); TG(24:1(15Z)/22:5(4Z,7Z,10Z,13Z,16Z)/20:4(5Z,8Z,11Z,14Z)); TG(24:1(15Z)/22:5(4Z,7Z,10Z,13Z,16Z)/22:2(13Z,16Z)); TG(24:1(15Z)/22:5(4Z,7Z,10Z,13Z,16Z)/22:4(7Z,10Z,13Z,16Z)); TG(24:1(15Z)/22:5(4Z,7Z,10Z,13Z,16Z)/22:5(4Z,7Z,10Z,13Z,16Z)); TG(24:1(15Z)/22:5(4Z,7Z,10Z,13Z,16Z)/18:3(9Z,12Z,15Z)); TG(24:1(15Z)/22:5(4Z,7Z,10Z,13Z,16Z)/18:4(6Z,9Z,12Z,15Z)); TG(24:1(15Z)/22:5(4Z,7Z,10Z,13Z,16Z)/20:4(8Z,11Z,14Z,17Z)); TG(24:1(15Z)/22:5(4Z,7Z,10Z,13Z,16Z)/20:5(5Z,8Z,11Z,14Z,17Z)); TG(24:1(15Z)/22:5(4Z,7Z,10Z,13Z,16Z)/22:5(7Z,10Z,13Z,16Z,19Z)); TG(24:1(15Z)/22:5(4Z,7Z,10Z,13Z,16Z)/22:6(4Z,7Z,10Z,13Z,16Z,19Z)); TG(24:1(15Z)/22:5(4Z,7Z,10Z,13Z,16Z)/O-18:0); TG(24:1(15Z)/18:3(9Z,12Z,15Z)/24:1(15Z)); TG(24:1(15Z)/18:3(9Z,12Z,15Z)/18:2(9Z,12Z)); TG(24:1(15Z)/18:3(9Z,12Z,15Z)/18:3(6Z,9Z,12Z)); TG(24:1(15Z)/18:3(9Z,12Z,15Z)/20:2n6); TG(24:1(15Z)/18:3(9Z,12Z,15Z)/20:3n6); TG(24:1(15Z)/18:3(9Z,12Z,15Z)/20:4(5Z,8Z,11Z,14Z)); TG(24:1(15Z)/18:3(9Z,12Z,15Z)/22:2(13Z,16Z)); TG(24:1(15Z)/18:3(9Z,12Z,15Z)/22:4(7Z,10Z,13Z,16Z)); TG(24:1(15Z)/18:3(9Z,12Z,15Z)/22:5(4Z,7Z,10Z,13Z,16Z)); TG(24:1(15Z)/18:3(9Z,12Z,15Z)/18:3(9Z,12Z,15Z)); TG(24:1(15Z)/18:3(9Z,12Z,15Z)/18:4(6Z,9Z,12Z,15Z)); TG(24:1(15Z)/18:3(9Z,12Z,15Z)/20:4(8Z,11Z,14Z,17Z)); TG(24:1(15Z)/18:3(9Z,12Z,15Z)/20:5(5Z,8Z,11Z,14Z,17Z)); TG(24:1(15Z)/18:3(9Z,12Z,15Z)/22:5(7Z,10Z,13Z,16Z,19Z)); TG(24:1(15Z)/18:3(9Z,12Z,15Z)/22:6(4Z,7Z,10Z,13Z,16Z,19Z)); TG(24:1(15Z)/18:3(9Z,12Z,15Z)/O-18:0); TG(24:1(15Z)/18:4(6Z,9Z,12Z,15Z)/24:1(15Z)); TG(24:1(15Z)/18:4(6Z,9Z,12Z,15Z)/18:2(9Z,12Z)); TG(24:1(15Z)/18:4(6Z,9Z,12Z,15Z)/18:3(6Z,9Z,12Z)); TG(24:1(15Z)/18:4(6Z,9Z,12Z,15Z)/20:2n6); TG(24:1(15Z)/18:4(6Z,9Z,12Z,15Z)/20:3n6)